SRR9219851.asm1 (Gibbons-Lab/2021_microbiome_course_data): Transport, Inner Membrane (part 2 of 3)
Organism: an organism or community that the file does not name
407 reactions and 333 genes.
The model file names no subsystems; reactions are grouped by the subsystem or pathway that their identifiers have in BiGG, VMH, KEGG or MetaCyc, so a group may be only a fragment of its pathway.

reaction | equation | compartment | EC | gene rule | PMID
GALt2pp: D-galactose transport in via proton symport (periplasm) | D-Galactose [periplasm] + H+ [periplasm] -> D-Galactose [cytosol] + H+ [cytosol] | several | - | k141_12_30 | -
GAM6Pt6_2pp: D-Glucosamine 6-phosphate transport via phosphate antiport (periplasm) | D-Glucosamine 6-phosphate [periplasm] + 2 Phosphate [cytosol] -> D-Glucosamine 6-phosphate [cytosol] + 2 Phosphate [periplasm] | several | - | k141_233_22 | -
GLCNt2rpp: D-gluconate transport via proton symport, reversible (periplasm) | D-Gluconate [periplasm] + H+ [periplasm] -> D-Gluconate [cytosol] + H+ [cytosol] | several | - | k141_310_28 or k141_310_51 or k141_34_11 | -
GLCRt2rpp: D-glucarate transport via proton symport, reversible (periplasm) | D-Glucarate [periplasm] + H+ [periplasm] -> D-Glucarate [cytosol] + H+ [cytosol] | several | - | k141_100_2 or k141_193_29 or k141_221_21 or k141_332_87 | -
GLCURt2rpp: D-glucuronate transport via proton symport, reversible (periplasm) | D-Glucuronate [periplasm] + H+ [periplasm] -> D-Glucuronate [cytosol] + H+ [cytosol] | several | - | k141_25_63 or k141_334_5 or (k141_12_15 and k141_12_17) | -
GLCabcpp: D-glucose transport via ABC system (periplasm) | ATP [cytosol] + D-Glucose [periplasm] + H2O [cytosol] -> ADP [cytosol] + D-Glucose [cytosol] + H+ [cytosol] + Phosphate [cytosol] | several | 3.6.3.17 | (k141_310_15 and k141_310_16) or (k141_267_15 and k141_267_16 and k141_267_17) | -
GLCt2pp: D-glucose transport in via proton symport (periplasm) | D-Glucose [periplasm] + H+ [periplasm] -> D-Glucose [cytosol] + H+ [cytosol] | several | - | k141_12_30 or k141_213_7 | -
GLNabcpp: L-glutamine transport via ABC system (periplasm) | ATP [cytosol] + L-Glutamine [periplasm] + H2O [cytosol] -> ADP [cytosol] + L-Glutamine [cytosol] + H+ [cytosol] + Phosphate [cytosol] | several | 3.6.3.21 | (k141_27_1 and k141_283_44) or (k141_175_25 and k141_175_26 and k141_175_27) | -
GLUabcpp: L-glutamate transport via ABC system (periplasm) | ATP [cytosol] + L-Glutamate [periplasm] + H2O [cytosol] -> ADP [cytosol] + L-Glutamate [cytosol] + H+ [cytosol] + Phosphate [cytosol] | several | 3.6.3.21 | (k141_217_16 and k141_217_17 and k141_217_18 and k141_217_19) or (k141_27_1 and k141_27_2 and k141_27_3 and k141_27_4) | -
GLUABUTt7pp: 4-aminobutyrate/glutamate antiport (periplasm) | 4-Aminobutanoate [cytosol] + L-Glutamate [periplasm] <-> 4-Aminobutanoate [periplasm] + L-Glutamate [cytosol] | several | - | k141_26_2 | -
ABUTt2pp: 4-aminobutyrate transport in via proton symport (periplasm) | 4-Aminobutanoate [periplasm] + H+ [periplasm] -> 4-Aminobutanoate [cytosol] + H+ [cytosol] | several | - | k141_174_6 | -
GLUt2rpp: L-glutamate transport via proton symport, reversible (periplasm) | L-Glutamate [periplasm] + H+ [periplasm] -> L-Glutamate [cytosol] + H+ [cytosol] | several | - | k141_108_91 or k141_12_15 | -
GLUt4pp: Na+/glutamate symport (periplasm) | L-Glutamate [periplasm] + Sodium [periplasm] -> L-Glutamate [cytosol] + Sodium [cytosol] | several | - | k141_12_15 or k141_218_12 | -
GLYALDtpp: Glyceraldehyde facilitated diffusion (periplasm) | D-Glyceraldehyde [periplasm] <-> D-Glyceraldehyde [cytosol] | several | - | k141_25_46 | -
GLYBabcpp: Glycine betaine transport via ABC system (periplasm) | ATP [cytosol] + Glycine betaine [periplasm] + H2O [cytosol] -> ADP [cytosol] + Glycine betaine [cytosol] + H+ [cytosol] + Phosphate [cytosol] | several | - | (k141_174_22 and k141_174_23) or (k141_84_10 and k141_84_11) or (k141_174_22 and k141_174_23 and k141_174_24) or (k141_84_10 and k141_84_11 and k141_84_9) or (k141_84_10 and k141_84_11 and k141_84_8 and k141_84_9) | -
GLYBt2pp: Glycine betaine transport via proton symport (periplasm) | Glycine betaine [periplasm] + H+ [periplasm] -> Glycine betaine [cytosol] + H+ [cytosol] | several | - | k141_108_54 or k141_38_56 | -
GLYBti4pp: Betaine transport  sodium symport | Glycine betaine [periplasm] + Sodium [periplasm] -> Glycine betaine [cytosol] + Sodium [cytosol] | several | - | k141_295_2 | -
GLYC2Pabcpp: Sn-Glycerol 2-phosphate transport via ABC system (periplasm) | ATP [cytosol] + Glycerol 2-phosphate [periplasm] + H2O [cytosol] -> ADP [cytosol] + Glycerol 2-phosphate [cytosol] + H+ [cytosol] + Phosphate [cytosol] | several | - | k141_310_13 and k141_310_14 and k141_310_15 and k141_310_16 | -
GLYC3Pabcpp: Sn-Glycerol 3-phosphate transport via ABC system (periplasm) | ATP [cytosol] + Glycerol 3-phosphate [periplasm] + H2O [cytosol] -> ADP [cytosol] + Glycerol 3-phosphate [cytosol] + H+ [cytosol] + Phosphate [cytosol] | several | 3.6.3.20 | k141_310_13 and k141_310_14 and k141_310_15 and k141_310_16 | -
GLYC3Pt6pp: Glycerol-3-phosphate : phosphate antiporter (periplasm) | Glycerol 3-phosphate [periplasm] + Phosphate [cytosol] -> Glycerol 3-phosphate [cytosol] + Phosphate [periplasm] | several | - | k141_221_28 | -
GLYCAt2rpp: D-glycerate transport via proton symport, reversible (periplasm) | (R)-Glycerate [periplasm] + H+ [periplasm] -> (R)-Glycerate [cytosol] + H+ [cytosol] | several | - | k141_193_29 or k141_332_87 | -
GLYCLTt2rpp: Glycolate transport via proton symport, reversible (periplasm) | Glycolate [periplasm] + H+ [periplasm] -> Glycolate [cytosol] + H+ [cytosol] | several | - | k141_215_2 or k141_218_60 | -
GLYCLTt4pp: Glycolate transport via sodium symport (periplasm) | Glycolate [periplasm] + Sodium [periplasm] -> Glycolate [cytosol] + Sodium [cytosol] | several | - | k141_108_101 | -
GLYCtpp: Glycerol transport via channel (periplasm) | Glycerol [cytosol] <-> Glycerol [periplasm] | several | - | k141_25_46 (can also be spontaneous) | -
GUAt2pp: Guanine transport in via proton symport (periplasm) | Guanine [periplasm] + H+ [periplasm] -> Guanine [cytosol] + H+ [cytosol] | several | - | k141_192_33 or k141_218_11 | -
GUAtpp: Guanine transport via diffusion (periplasm) | Guanine [periplasm] <-> Guanine [cytosol] | several | - | k141_218_11 or k141_53_1 | -
H2Otpp: H2O transport via diffusion (periplasm) | H2O [periplasm] <-> H2O [cytosol] | several | - | k141_309_1 (can also be spontaneous) | -
H2St1pp: H2s transport (periplasm) | Hydrogen sulfide [cytosol] -> Hydrogen sulfide [periplasm] | several | - | none (spontaneous) | -
H2tpp: Hydrogen transport diffusion (periplasm) | Hydrogen [periplasm] <-> Hydrogen [cytosol] | several | - | (k141_112_7 and k141_187_7) (can also be spontaneous) | -
HAT40tpp: S 3 Hydroxyacetylthio acid transport diffusion C40   periplasm | 3 Hydroxy 4 acetylthiobutanoic acid [periplasm] <-> 3 Hydroxy 4 acetylthiobutanoic acid [cytosol] | several | - | - | -
HCINNMt2rpp: 3-hydroxycinnamic acid transport via proton symport, reversible (periplasm) | 3-hydroxycinnamic acid [periplasm] + H+ [periplasm] -> 3-hydroxycinnamic acid [cytosol] + H+ [cytosol] | several | - | k141_99_7 | -
HEXt2rpp: Hexanoate transport via proton symport, reversible (periplasm) | H+ [periplasm] + Hexanoate (n-C6:0) [periplasm] -> H+ [cytosol] + Hexanoate (n-C6:0) [cytosol] | several | - | k141_21_13 | -
HISabcpp: L-histidine transport via ABC system (periplasm) | ATP [cytosol] + H2O [cytosol] + L-Histidine [periplasm] -> ADP [cytosol] + H+ [cytosol] + L-Histidine [cytosol] + Phosphate [cytosol] | several | 3.6.3.21 | (k141_310_10 and k141_310_11 and k141_310_9) or (k141_231_5 and k141_231_6 and k141_231_7 and k141_231_8) or (k141_27_1 and k141_27_2 and k141_27_3 and k141_27_4) | -
HISt2rpp: L-histidine reversible transport via proton symport (periplasm) | H+ [periplasm] + L-Histidine [periplasm] -> H+ [cytosol] + L-Histidine [cytosol] | several | - | k141_224_50 or k141_336_2 | -
HOMt2pp: L-homoserineserine efflux via proton symport | H+ [periplasm] + L-Homoserine [cytosol] -> H+ [cytosol] + L-Homoserine [periplasm] | several | - | k141_109_56 or k141_175_23 | -
HPPPNt2rpp: 3-(3-hydroxyphenyl)propionate transport via proton symport, reversible (periplasm) | 3-(3-hydroxy-phenyl)propionate [periplasm] + H+ [periplasm] -> 3-(3-hydroxy-phenyl)propionate [cytosol] + H+ [cytosol] | several | - | k141_99_7 | -
HXANt2pp: Hypoxanthine transport in via proton symport (periplasm) | H+ [periplasm] + Hypoxanthine [periplasm] -> H+ [cytosol] + Hypoxanthine [cytosol] | several | - | k141_192_33 | -
HYXNtpp: Hypoxanthine transport (periplasm) | Hypoxanthine [periplasm] <-> Hypoxanthine [cytosol] | several | - | k141_53_1 | -
ICITt4pp: Citrate transport via sodium symport  periplasm | Isocitrate [periplasm] + Sodium [periplasm] -> Isocitrate [cytosol] + Sodium [cytosol] | several | - | k141_109_73 | -
ICITt_kt: Isocitrate transport in via proton symport | H+ [periplasm] + Isocitrate [periplasm] -> H+ [cytosol] + Isocitrate [cytosol] | several | - | k141_15_25 | -
ICITtupp: Isocitrate transport periplasm | Isocitrate [periplasm] -> Isocitrate [cytosol] | several | - | k141_109_73 | -
IDONt2rpp: L-idonate transport via proton symport, reversible (periplasm) | H+ [periplasm] + L-Idonate [periplasm] -> H+ [cytosol] + L-Idonate [cytosol] | several | 3.6.3 | k141_310_51 | -
INDOLEt2pp: Indole transport via proton symport, irreversible (periplasm) | H+ [periplasm] + Indole [periplasm] -> H+ [cytosol] + Indole [cytosol] | several | - | k141_49_17 or (k141_339_2 and k141_41_41) or (k141_339_2 and k141_49_18) or (k141_342_19 and k141_49_17) or (k141_339_1 and k141_339_2 and k141_41_41) | -
INDOLEt2rpp: Indole transport via proton symport, reversible (periplasm) | H+ [periplasm] + Indole [periplasm] -> H+ [cytosol] + Indole [cytosol] | several | - | k141_117_11 | -
INOSTt4pp: Na+/myo-inositol symporter (periplasm) | Myo-Inositol [periplasm] + Sodium [periplasm] -> Myo-Inositol [cytosol] + Sodium [cytosol] | several | - | k141_233_6 | -
ISETACabcpp: Isethionate transport via ABC system (periplasm) | ATP [cytosol] + H2O [cytosol] + Isethionic acid [periplasm] -> ADP [cytosol] + H+ [cytosol] + Isethionic acid [cytosol] + Phosphate [cytosol] | several | - | k141_148_4 or k141_99_16 or (k141_148_4 and k141_148_7) or (k141_99_16 and k141_99_17) or (k141_148_4 and k141_148_6 and k141_148_7) or (k141_99_15 and k141_99_16 and k141_99_17) | -
LALADGLUtpp: L-alanyl-D-glutamate transport in via proton symport (periplasm) | L-alanine-D-glutamate [periplasm] + H+ [periplasm] -> L-alanine-D-glutamate [cytosol] + H+ [cytosol] | several | - | k141_108_34 or k141_217_54 or k141_224_22 or k141_341_7 | -
LALALGLUtpp: L-alanyl-L-glutamate transport in via proton symport (periplasm) | L-alanine-L-glutamate [periplasm] + H+ [periplasm] -> L-alanine-L-glutamate [cytosol] + H+ [cytosol] | several | - | k141_108_34 or k141_217_54 or k141_224_22 or k141_341_7 | -
LIPOt2pp: Lipoate transport via proton symport (periplasm) | H+ [periplasm] + Lipoate [periplasm] -> H+ [cytosol] + Lipoate [cytosol] | several | - | - | -
LYXt2pp: L-Lyxose transport via proton symport (periplasm) | H+ [periplasm] + L-Lyxose [periplasm] -> H+ [cytosol] + L-Lyxose [cytosol] | several | - | k141_25_66 | -
L_LACt2rpp: L-lactate reversible transport via proton symport (periplasm) | H+ [periplasm] + L-Lactate [periplasm] -> H+ [cytosol] + L-Lactate [cytosol] | several | - | k141_215_2 or k141_218_60 | -
MALDt2_2pp: D-Malate transport via proton symport (2 H) (periplasm) | 2 H+ [periplasm] + D-Malate [periplasm] -> 2 H+ [cytosol] + D-Malate [cytosol] | several | - | k141_223_8 | -
MALTHXabcpp: Maltohexaose transport via ABC system (periplasm) | ATP [cytosol] + H2O [cytosol] + Maltohexaose [periplasm] -> ADP [cytosol] + H+ [cytosol] + Maltohexaose [cytosol] + Phosphate [cytosol] | several | - | k141_196_10 and k141_196_11 and k141_196_8 and k141_196_9 | -
MALTPTabcpp: Maltopentaose transport via ABC system (periplasm) | ATP [cytosol] + H2O [cytosol] + Maltopentaose [periplasm] -> ADP [cytosol] + H+ [cytosol] + Maltopentaose [cytosol] + Phosphate [cytosol] | several | - | k141_196_10 and k141_196_11 and k141_196_8 and k141_196_9 | -
MALTTRabcpp: Maltotriose transport via ABC system (periplasm) | ATP [cytosol] + H2O [cytosol] + Maltotriose [periplasm] -> ADP [cytosol] + H+ [cytosol] + Maltotriose [cytosol] + Phosphate [cytosol] | several | 3.6.3 | k141_196_10 and k141_196_11 and k141_196_8 and k141_196_9 | -
MALTTTRabcpp: Maltotetraose transport via ABC system (periplasm) | ATP [cytosol] + H2O [cytosol] + Maltotetraose [periplasm] -> ADP [cytosol] + H+ [cytosol] + Maltotetraose [cytosol] + Phosphate [cytosol] | several | 3.6.3 | k141_196_10 and k141_196_11 and k141_196_8 and k141_196_9 | -
MALTabcpp: Maltose transport via ABC system (periplasm) | ATP [cytosol] + H2O [cytosol] + Maltose [periplasm] -> ADP [cytosol] + H+ [cytosol] + Maltose [cytosol] + Phosphate [cytosol] | several | 3.6.3.19 | k141_196_10 and k141_196_11 and k141_196_8 and k141_196_9 | -
MALt2_2pp: Malate transport via proton symport (2 H) (periplasm) | 2 H+ [periplasm] + L-Malate [periplasm] -> 2 H+ [cytosol] + L-Malate [cytosol] | several | - | k141_223_8 | -
MALt2_3pp: Malate transport via proton symport (3 H) (periplasm) | 3 H+ [periplasm] + L-Malate [periplasm] -> 3 H+ [cytosol] + L-Malate [cytosol] | several | - | k141_108_27 or k141_108_42 | -
MAN6Pt6_2pp: Mannose-6-phosphate transport via phosphate antiport (periplasm) | D-Mannose 6-phosphate [periplasm] + 2 Phosphate [cytosol] -> D-Mannose 6-phosphate [cytosol] + 2 Phosphate [periplasm] | several | - | k141_233_22 | -
MEOHtrpp: Methanol reversible transport via diffusion (periplasm) | Methanol [periplasm] <-> Methanol [cytosol] | several | - | none (spontaneous) | -
METDabcpp: D-methionine transport via ABC system (periplasm) | ATP [cytosol] + H2O [cytosol] + D-Methionine [periplasm] -> ADP [cytosol] + H+ [cytosol] + D-Methionine [cytosol] + Phosphate [cytosol] | several | - | (k141_137_14 and k141_137_15) or (k141_137_13 and k141_137_14 and k141_137_15) | -
METGLCURt2pp: 1-O-methyl-Beta-D-glucuronate transport via proton symport (periplasm) | H+ [periplasm] + 1-O-methyl-Beta-D-glucuronate [periplasm] -> H+ [cytosol] + 1-O-methyl-Beta-D-glucuronate [cytosol] | several | - | k141_227_1 | -
METSOX1abcpp: L-methionine S-oxide transport via ABC system (periplasm) | ATP [cytosol] + H2O [cytosol] + L-Methionine Sulfoxide [periplasm] -> ADP [cytosol] + H+ [cytosol] + L-Methionine Sulfoxide [cytosol] + Phosphate [cytosol] | several | - | - | -
METSOX2abcpp: L-methionine R-oxide transport via ABC system (periplasm) | ATP [cytosol] + H2O [cytosol] + L-methionine-R-sulfoxide [periplasm] -> ADP [cytosol] + H+ [cytosol] + L-methionine-R-sulfoxide [cytosol] + Phosphate [cytosol] | several | - | - | -
MGt2pp: Magnesium transport in via proton symport (periplasm) | H+ [periplasm] + Magnesium [periplasm] -> H+ [cytosol] + Magnesium [cytosol] | several | - | k141_109_50 | -
MMETt2pp: S-methylmethionine permease (periplasm) | H+ [periplasm] + S-Methyl-L-methionine [periplasm] -> H+ [cytosol] + S-Methyl-L-methionine [cytosol] | several | - | k141_195_3 | -
MSO3abcpp: Methanesulfonate transport via ABC system (periplasm) | ATP [cytosol] + H2O [cytosol] + Methanesulfonate [periplasm] -> ADP [cytosol] + H+ [cytosol] + Methanesulfonate [cytosol] + Phosphate [cytosol] | several | - | k141_148_4 or k141_99_16 or (k141_148_4 and k141_148_7) or (k141_99_16 and k141_99_17) or (k141_148_4 and k141_148_6 and k141_148_7) or (k141_99_15 and k141_99_16 and k141_99_17) | -
M_XYLtpp: Passive diffusion | M-Xylene [periplasm] <-> M-Xylene [cytosol] | several | - | - | -
NACt1pp: Nicotinic acid transport via proton symport  periplasm | H+ [periplasm] + Nicotinate [periplasm] -> H+ [cytosol] + Nicotinate [cytosol] | several | - | k141_221_21 | -
NH4t3pp: Ammonia transport out via proton antiport | H+ [periplasm] + Ammonium [cytosol] -> H+ [cytosol] + Ammonium [periplasm] | several | - | k141_7_4 | -
NMNPtpp: NMN permease (periplasm) | NMN [periplasm] -> NMN [cytosol] | several | - | k141_175_85 | -
NO3abcpp: Nitrate transport via ABC system (periplasm) | ATP [cytosol] + H2O [cytosol] + Nitrate [periplasm] -> ADP [cytosol] + H+ [cytosol] + Nitrate [cytosol] + Phosphate [cytosol] | several | 3.6.3.26 | k141_148_7 or (k141_148_6 and k141_99_16) or (k141_99_16 and k141_99_17) | -
NO3t2pp: Nitrate transport in via proton symport (periplasm) | H+ [periplasm] + Nitrate [periplasm] -> H+ [cytosol] + Nitrate [cytosol] | several | - | k141_59_5 | -
OAAt2_2pp: Oxaloacetate transport via proton symport 2 H  periplasm | 2 H+ [periplasm] + Oxaloacetate [periplasm] -> 2 H+ [cytosol] + Oxaloacetate [cytosol] | several | - | k141_223_8 | -
OROTt2_2pp: Orotate transport via proton symport (2 H) (periplasm) | 2 H+ [periplasm] + Orotate [periplasm] -> 2 H+ [cytosol] + Orotate [cytosol] | several | - | k141_223_8 | -
PA120abcpp: Phosphatidate transport via ABC system (n-C12:0, periplasm) | ATP [cytosol] + H2O [cytosol] + 1,2-didodecanoyl-sn-glycerol 3-phosphate [cytosol] -> ADP [cytosol] + H+ [cytosol] + 1,2-didodecanoyl-sn-glycerol 3-phosphate [periplasm] + Phosphate [cytosol] | several | - | k141_148_26 | -
PA140abcpp: Phosphatidate transport via ABC system (n-C14:0, periplasm) | ATP [cytosol] + H2O [cytosol] + 1,2-ditetradecanoyl-sn-glycerol 3-phosphate [cytosol] -> ADP [cytosol] + H+ [cytosol] + 1,2-ditetradecanoyl-sn-glycerol 3-phosphate [periplasm] + Phosphate [cytosol] | several | - | k141_148_26 | -
PA141abcpp: Phosphatidate transport via ABC system (n-C14:1, periplasm) | ATP [cytosol] + H2O [cytosol] + 1,2-ditetradec-7-enoyl-sn-glycerol 3-phosphate [cytosol] -> ADP [cytosol] + H+ [cytosol] + 1,2-ditetradec-7-enoyl-sn-glycerol 3-phosphate [periplasm] + Phosphate [cytosol] | several | - | k141_148_26 | -
PA160abcpp: Phosphatidate transport via ABC system (n-C16:0, periplasm) | ATP [cytosol] + H2O [cytosol] + 1,2-dihexadecanoyl-sn-glycerol 3-phosphate [cytosol] -> ADP [cytosol] + H+ [cytosol] + 1,2-dihexadecanoyl-sn-glycerol 3-phosphate [periplasm] + Phosphate [cytosol] | several | - | k141_148_26 | -
PA161abcpp: Phosphatidate transport via ABC system (n-C16:1, periplasm) | ATP [cytosol] + H2O [cytosol] + 1,2-dihexadec-9-enoyl-sn-glycerol 3-phosphate [cytosol] -> ADP [cytosol] + H+ [cytosol] + 1,2-dihexadec-9-enoyl-sn-glycerol 3-phosphate [periplasm] + Phosphate [cytosol] | several | - | k141_148_26 | -
PA180abcpp: Phosphatidate transport via ABC system (n-C18:0, periplasm) | ATP [cytosol] + H2O [cytosol] + 1,2-dioctadecanoyl-sn-glycerol 3-phosphate [cytosol] -> ADP [cytosol] + H+ [cytosol] + 1,2-dioctadecanoyl-sn-glycerol 3-phosphate [periplasm] + Phosphate [cytosol] | several | - | k141_148_26 | -
PA181abcpp: Phosphatidate transport via ABC system (n-C18:1, periplasm) | ATP [cytosol] + H2O [cytosol] + 1,2-dioctadec-11-enoyl-sn-glycerol 3-phosphate [cytosol] -> ADP [cytosol] + H+ [cytosol] + 1,2-dioctadec-11-enoyl-sn-glycerol 3-phosphate [periplasm] + Phosphate [cytosol] | several | - | k141_148_26 | -
PACt3: Phenylacetic acid transport via sodium symport MSF | Sodium [periplasm] + Phenylacetic acid [periplasm] <-> Sodium [cytosol] + Phenylacetic acid [cytosol] | several | - | k141_108_101 | -
PE120abcpp: Phosphatidylethanolamine transport via ABC system (n-C12:0, periplasm) | ATP [cytosol] + H2O [cytosol] + Phosphatidylethanolamine (didodecanoyl, n-C12:0) [cytosol] -> ADP [cytosol] + H+ [cytosol] + Phosphatidylethanolamine (didodecanoyl, n-C12:0) [periplasm] + Phosphate [cytosol] | several | - | k141_148_26 | -
PE140abcpp: Phosphatidylethanolamine transport via ABC system (n-C14:0, periplasm) | ATP [cytosol] + H2O [cytosol] + Phosphatidylethanolamine (ditetradecanoyl, n-C14:0) [cytosol] -> ADP [cytosol] + H+ [cytosol] + Phosphatidylethanolamine (ditetradecanoyl, n-C14:0) [periplasm] + Phosphate [cytosol] | several | - | k141_148_26 | -
PE141abcpp: Phosphatidylethanolamine transport via ABC system (n-C14:1, periplasm) | ATP [cytosol] + H2O [cytosol] + Phosphatidylethanolamine (ditetradec-7-enoyl, n-C14:1) [cytosol] -> ADP [cytosol] + H+ [cytosol] + Phosphatidylethanolamine (ditetradec-7-enoyl, n-C14:1) [periplasm] + Phosphate [cytosol] | several | - | k141_148_26 | -
PE160abcpp: Phosphatidylethanolamine transport via ABC system (n-C16:0, periplasm) | ATP [cytosol] + H2O [cytosol] + Phosphatidylethanolamine (dihexadecanoyl, n-C16:0) [cytosol] -> ADP [cytosol] + H+ [cytosol] + Phosphatidylethanolamine (dihexadecanoyl, n-C16:0) [periplasm] + Phosphate [cytosol] | several | - | k141_148_26 | -
PE161abcpp: Phosphatidylethanolamine transport via ABC system (n-C16:1, periplasm) | ATP [cytosol] + H2O [cytosol] + Phosphatidylethanolamine (dihexadec-9enoyl, n-C16:1) [cytosol] -> ADP [cytosol] + H+ [cytosol] + Phosphatidylethanolamine (dihexadec-9enoyl, n-C16:1) [periplasm] + Phosphate [cytosol] | several | - | k141_148_26 | -
PE180abcpp: Phosphatidylethanolamine transport via ABC system (n-C18:0, periplasm) | ATP [cytosol] + H2O [cytosol] + Phosphatidylethanolamine (dioctadecanoyl, n-C18:0) [cytosol] -> ADP [cytosol] + H+ [cytosol] + Phosphatidylethanolamine (dioctadecanoyl, n-C18:0) [periplasm] + Phosphate [cytosol] | several | - | k141_148_26 | -
PE181abcpp: Phosphatidylethanolamine transport via ABC system (n-C18:1, periplasm) | ATP [cytosol] + H2O [cytosol] + Phosphatidylethanolamine (dioctadec-11-enoyl, n-C18:1) [cytosol] -> ADP [cytosol] + H+ [cytosol] + Phosphatidylethanolamine (dioctadec-11-enoyl, n-C18:1) [periplasm] + Phosphate [cytosol] | several | - | k141_148_26 | -
PEPt6pp: Phosphoenolpyruvate phosphate antiporter periplasm | Phosphoenolpyruvate [periplasm] + Phosphate [cytosol] -> Phosphoenolpyruvate [cytosol] + Phosphate [periplasm] | several | - | k141_221_28 | -
ACGAptspp: N-Acetyl-D-glucosamine transport via PEP:Pyr PTS  (periplasm) | N-Acetyl-D-glucosamine [periplasm] + Phosphoenolpyruvate [cytosol] -> N-Acetyl-D-glucosamine 6-phosphate [cytosol] + Pyruvate [cytosol] | several | - | (k141_217_33 and k141_65_13) or (k141_101_26 and k141_65_13 and k141_65_15) or (k141_217_33 and k141_65_13 and k141_65_14) or (k141_101_26 and k141_65_13 and k141_65_14 and k141_65_15) | -
ACMANAptspp: N-acetyl-D-mannosamine transport via PTS  (periplasm) | N-Acetyl-D-mannosamine [periplasm] + Phosphoenolpyruvate [cytosol] -> N-Acetyl-D-mannosamine 6-phosphate [cytosol] + Pyruvate [cytosol] | several | - | (k141_38_72 and k141_38_73 and k141_38_74 and k141_65_13) or (k141_38_72 and k141_38_73 and k141_38_74 and k141_65_13 and k141_65_14) | -
ACMUMptspp: N-acetylmuramate transport via PEP:Pyr PTS (periplasm) | N-Acetylmuramate [periplasm] + Phosphoenolpyruvate [cytosol] -> N-acetylmuramate 6-phosphate [cytosol] + Pyruvate [cytosol] | several | - | (k141_65_13 and k141_65_14 and k141_65_15) or (k141_110_5 and k141_65_13 and k141_65_14 and k141_65_15) | -
ARBTptspp: Arbutin transport via PEP:Pyr PTS (periplasm) | Arbutin [periplasm] + Phosphoenolpyruvate [cytosol] -> Arbutin 6-phosphate [cytosol] + Pyruvate [cytosol] | several | - | (k141_174_55 and k141_65_13 and k141_65_14) or (k141_174_56 and k141_65_13 and k141_65_14) | -
ASCBptspp: L-ascorbate transport via PEP:Pyr PTS (periplasm) | L-Ascorbate [periplasm] + Phosphoenolpyruvate [cytosol] -> L-ascorbate-6-phosphate [cytosol] + Pyruvate [cytosol] | several | - | (k141_40_28 and k141_40_29 and k141_65_13 and k141_65_14) or (k141_40_27 and k141_40_28 and k141_40_29 and k141_65_13 and k141_65_14) | -
CELBpts: Cellobiose transport via PEPPyr PTS | Cellobiose [extracellular space] + Phosphoenolpyruvate [cytosol] -> 6-Phospho-beta-D-glucosyl-(1,4)-D-glucose [cytosol] + Pyruvate [cytosol] | several | - | k141_65_14 or (k141_19_6 and k141_65_14) or (k141_174_55 and k141_65_13 and k141_65_14) or (k141_19_5 and k141_19_7 and k141_65_14) or (k141_19_5 and k141_19_6 and k141_19_7 and k141_65_14) or (k141_19_5 and k141_19_6 and k141_319_28 and k141_65_14) or (k141_19_6 and k141_19_7 and k141_319_26 and k141_65_14) or (k141_19_5 and k141_19_6 and k141_19_7 and k141_65_13 and k141_65_14) | -
CHTBSptspp: Chitobiose transport via PEP:Pyr PTS (periplasm) | N,N'-diacetylchitobiose [periplasm] + Phosphoenolpyruvate [cytosol] -> Diacetylchitobiose-6-phosphate [cytosol] + Pyruvate [cytosol] | several | - | k141_65_14 or (k141_19_5 and k141_19_6 and k141_19_7 and k141_65_13 and k141_65_14) | -
FRUpts2pp: Fructose transport via PEP:Pyr PTS (f6p generating) (periplasm) | D-Fructose [periplasm] + Phosphoenolpyruvate [cytosol] -> D-Fructose 6-phosphate [cytosol] + Pyruvate [cytosol] | several | - | (k141_38_72 and k141_38_73 and k141_38_74 and k141_65_13) or (k141_38_72 and k141_38_73 and k141_38_74 and k141_65_13 and k141_65_14) | -
FRUptspp: D-fructose transport via PEP:Pyr PTS (periplasm) | D-Fructose [periplasm] + Phosphoenolpyruvate [cytosol] -> D-Fructose 1-phosphate [cytosol] + Pyruvate [cytosol] | several | - | (k141_145_24 and k141_65_14) or (k141_145_22 and k141_145_24 and k141_65_13) or (k141_145_22 and k141_145_24 and k141_65_13 and k141_65_14) | -
GALTptspp: Galactitol transport via PEP:Pyr PTS (periplasm) | Galactitol [periplasm] + Phosphoenolpyruvate [cytosol] -> Galactitol 1-phosphate [cytosol] + Pyruvate [cytosol] | several | - | (k141_147_1 and k141_166_1 and k141_65_13 and k141_65_14) or (k141_147_1 and k141_166_1 and k141_166_2 and k141_65_13 and k141_65_14) | -
GAMptspp: D-glucosamine transport via PEP:Pyr PTS (periplasm) | D-Glucosamine [periplasm] + Phosphoenolpyruvate [cytosol] -> D-Glucosamine 6-phosphate [cytosol] + Pyruvate [cytosol] | several | - | (k141_38_72 and k141_38_73 and k141_38_74 and k141_65_13) or (k141_38_72 and k141_38_73 and k141_38_74 and k141_65_13 and k141_65_14) | -
GLCptspp: D-glucose transport via PEP:Pyr PTS (periplasm) | D-Glucose [periplasm] + Phosphoenolpyruvate [cytosol] -> D-Glucose 6-phosphate [cytosol] + Pyruvate [cytosol] | several | - | (k141_65_13 and k141_65_15) or (k141_101_26 and k141_65_13 and k141_65_15) or (k141_65_13 and k141_65_14 and k141_65_15) or (k141_101_26 and k141_65_13 and k141_65_14 and k141_65_15) or (k141_227_7 and k141_65_13 and k141_65_14 and k141_65_15) or (k141_38_72 and k141_38_73 and k141_38_74 and k141_65_13) or (k141_38_72 and k141_38_73 and k141_38_74 and k141_65_13 and k141_65_14) | -
MALTptspp: Maltose transport via PEP:Pyr PTS (periplasm) | Maltose [periplasm] + Phosphoenolpyruvate [cytosol] -> Maltose 6'-phosphate [cytosol] + Pyruvate [cytosol] | several | - | (k141_65_13 and k141_65_15) or (k141_65_13 and k141_65_14 and k141_65_15) or (k141_227_7 and k141_65_13 and k141_65_14 and k141_65_15) | -
MANGLYCptspp: 2-O-alpha-mannosyl-D-glycerate transport via PEP:Pyr PTS (periplasm) | 2(alpha-D-Mannosyl)-D-glycerate [periplasm] + Phosphoenolpyruvate [cytosol] -> 2(alpha-D-Mannosyl-6-phosphate)-D-glycerate [cytosol] + Pyruvate [cytosol] | several | - | k141_145_24 and k141_65_13 and k141_65_14 | -
MANptspp: D-mannose transport via PEP:Pyr PTS (periplasm) | D-Mannose [periplasm] + Phosphoenolpyruvate [cytosol] -> D-Mannose 6-phosphate [cytosol] + Pyruvate [cytosol] | several | - | (k141_38_72 and k141_38_73 and k141_38_74 and k141_65_13) or (k141_38_72 and k141_38_73 and k141_38_74 and k141_65_13 and k141_65_14) | -
MNLptspp: Mannitol transport via PEP:Pyr PTS (periplasm) | D-Mannitol [periplasm] + Phosphoenolpyruvate [cytosol] -> D-Mannitol 1-phosphate [cytosol] + Pyruvate [cytosol] | several | - | (k141_57_35 and k141_65_13) or (k141_57_35 and k141_65_13 and k141_65_14) or (k141_177_15 and k141_177_16 and k141_65_13 and k141_65_14) or (k141_174_42 and k141_174_43 and k141_174_44 and k141_65_13 and k141_65_14) | -
SBTptspp: D-sorbitol transport via PEP:Pyr PTS (periplasm) | Phosphoenolpyruvate [cytosol] + D-Sorbitol [periplasm] -> Pyruvate [cytosol] + D-Sorbitol 6-phosphate [cytosol] | several | - | k141_174_42 and k141_174_43 and k141_174_44 and k141_65_13 and k141_65_14 | -
SUCptspp: Sucrose transport via PEP:Pyr  (periplasm) | Phosphoenolpyruvate [cytosol] + Sucrose [periplasm] -> Pyruvate [cytosol] + Sucrose 6-phosphate [cytosol] | several | - | k141_313_11 or (k141_65_13 and k141_65_14 and k141_65_15) or (k141_110_5 and k141_65_13 and k141_65_14 and k141_65_15) | -
TAGptspp: D Tagatose transport via PEPPyr PTS periplasm | Phosphoenolpyruvate [cytosol] + D-Tagatose [periplasm] -> Pyruvate [cytosol] + D-Tagatose-1-phosphate [cytosol] | several | - | k141_145_22 and k141_145_24 and k141_65_14 | -
TREptspp: Trehalose transport via PEP:Pyr PTS (periplasm) | Phosphoenolpyruvate [cytosol] + Trehalose [periplasm] -> Pyruvate [cytosol] + Alpha,alpha'-Trehalose 6-phosphate [cytosol] | several | 2.7.1.69 | k141_233_3 or (k141_313_11 and k141_65_13 and k141_65_15) or (k141_65_13 and k141_65_14 and k141_65_15) or (k141_313_11 and k141_65_13 and k141_65_14 and k141_65_15) | -
PG120abcpp: Phosphatidylglycerol transport via ABC system (n-C12:0, periplasm) | ATP [cytosol] + H2O [cytosol] + Phosphatidylglycerol (didodecanoyl, n-C12:0) [cytosol] -> ADP [cytosol] + H+ [cytosol] + Phosphatidylglycerol (didodecanoyl, n-C12:0) [periplasm] + Phosphate [cytosol] | several | - | k141_148_26 | -
PG140abcpp: Phosphatidylglycerol transport via ABC system (n-C14:0, periplasm) | ATP [cytosol] + H2O [cytosol] + Phosphatidylglycerol (ditetradecanoyl, n-C14:0) [cytosol] -> ADP [cytosol] + H+ [cytosol] + Phosphatidylglycerol (ditetradecanoyl, n-C14:0) [periplasm] + Phosphate [cytosol] | several | - | k141_148_26 | -
PG141abcpp: Phosphatidylglycerol transport via ABC system (n-C14:1, periplasm) | ATP [cytosol] + H2O [cytosol] + Phosphatidylglycerol (ditetradec-7-enoyl, n-C14:1) [cytosol] -> ADP [cytosol] + H+ [cytosol] + Phosphatidylglycerol (ditetradec-7-enoyl, n-C14:1) [periplasm] + Phosphate [cytosol] | several | - | k141_148_26 | -
PG160abcpp: Phosphatidylglycerol transport via ABC system (n-C16:0, periplasm) | ATP [cytosol] + H2O [cytosol] + Phosphatidylglycerol (dihexadecanoyl, n-C16:0) [cytosol] -> ADP [cytosol] + H+ [cytosol] + Phosphatidylglycerol (dihexadecanoyl, n-C16:0) [periplasm] + Phosphate [cytosol] | several | - | k141_148_26 | -
PG161abcpp: Phosphatidylglycerol transport via ABC system (n-C16:1, periplasm) | ATP [cytosol] + H2O [cytosol] + Phosphatidylglycerol (dihexadec-9-enoyl, n-C16:1) [cytosol] -> ADP [cytosol] + H+ [cytosol] + Phosphatidylglycerol (dihexadec-9-enoyl, n-C16:1) [periplasm] + Phosphate [cytosol] | several | - | k141_148_26 | -
PG180abcpp: Phosphatidylglycerol transport via ABC system (n-C18:0, periplasm) | ATP [cytosol] + H2O [cytosol] + Phosphatidylglycerol (dioctadecanoyl, n-C18:0) [cytosol] -> ADP [cytosol] + H+ [cytosol] + Phosphatidylglycerol (dioctadecanoyl, n-C18:0) [periplasm] + Phosphate [cytosol] | several | - | k141_148_26 | -
PG181abcpp: Phosphatidylglycerol transport via ABC system (n-C18:1, periplasm) | ATP [cytosol] + H2O [cytosol] + Phosphatidylglycerol (dioctadec-11-enoyl, n-C18:1) [cytosol] -> ADP [cytosol] + H+ [cytosol] + Phosphatidylglycerol (dioctadec-11-enoyl, n-C18:1) [periplasm] + Phosphate [cytosol] | several | - | k141_148_26 | -
PGP120abcpp: Phosphatidylglycerophosphate transport via ABC system (n-C12:0, periplasm) | ATP [cytosol] + H2O [cytosol] + Phosphatidylglycerophosphate (didodecanoyl, n-C12:0) [cytosol] -> ADP [cytosol] + H+ [cytosol] + Phosphatidylglycerophosphate (didodecanoyl, n-C12:0) [periplasm] + Phosphate [cytosol] | several | - | k141_148_26 | -
PGP140abcpp: Phosphatidylglycerophosphate transport via ABC system (n-C14:0, periplasm) | ATP [cytosol] + H2O [cytosol] + Phosphatidylglycerophosphate (ditetradecanoyl, n-C14:0) [cytosol] -> ADP [cytosol] + H+ [cytosol] + Phosphatidylglycerophosphate (ditetradecanoyl, n-C14:0) [periplasm] + Phosphate [cytosol] | several | - | k141_148_26 | -
PGP141abcpp: Phosphatidylglycerophosphate transport via ABC system (n-C14:1, periplasm) | ATP [cytosol] + H2O [cytosol] + Phosphatidylglycerophosphate (ditetradec-7-enoyl, n-C14:1) [cytosol] -> ADP [cytosol] + H+ [cytosol] + Phosphatidylglycerophosphate (ditetradec-7-enoyl, n-C14:1) [periplasm] + Phosphate [cytosol] | several | - | k141_148_26 | -